Escherichia coli str. K-12 substr. MG1655 (brsynth/rpExtractSink): metacyc:heme biosynthesis I (aerobic)
Organism: Escherichia coli K-12
3 reactions and 3 genes.
The model file names no subsystems; reactions are grouped by the subsystem or pathway that their identifiers have in BiGG, VMH, KEGG or MetaCyc, so a group may be only a fragment of its pathway.

1. R4799A1CC, EC 4.1.1.37
   4 H(+) + uroporphyrinogen III → 4 CO2 + coproporphyrinogen III  (cytoplasm)
   Genes: DCUP_ECOLI
   Rhea 19865, 19866; KEGG R03197; MetaNetX MNXR105140

2. RE7CA1416, EC 1.3.3.3
   2 H(+) + O2 + coproporphyrinogen III → 2 CO2 + 2 H2O + protoporphyrinogen IX  (cytoplasm)
   Genes: HEM6_ECOLI
   Rhea 18257, 18258; KEGG R03220; MetaNetX MNXR96880

3. RCD80E8EB, EC 4.99.1.1
   Fe(2+) + protoporphyrin IX → 2 H(+) + heme b  (cytoplasm)
   Genes: HEMH_ECOLI
   Rhea 22584, 22585; MetaNetX MNXR99471